. (ModelSEED/MicrobiomeNotebooks): Histidine metabolism
Organism: an organism or community that the file does not name
15 reactions and 14 genes.
The model file names no subsystems; reactions are grouped by the subsystem or pathway that their identifiers have in BiGG, VMH, KEGG or MetaCyc, so a group may be only a fragment of its pathway.

- 2-Oxoglutarate + L-histidinol-phosphate ⇌ L-Glutamate + imidazole acetol-phosphate in the cytosol. 5-Amino-2-oxopentanoate:2-oxoglutarate aminotransferase (EC 2.6.1.9), encoded by HPMDBE_05670.
- L-Glutamate + 5-Formiminotetrahydrofolate ⇌ Tetrahydrofolate + N-Formimino-L-glutamate in the cytosol. 5-Formiminotetrahydrofolate:L-glutamate N-formiminotransferase (EC 2.1.2.5), encoded by HPMDBE_20765 or HPMDBE_20765.
- ATP + PRPP → PPi + H+ + Phosphoribosyl-ATP in the cytosol. 1-(5-phospho-D-ribosyl)-ATP:diphosphate phospho-alpha-D-ribosyl-transferase (EC 2.4.2.17), encoded by HPMDBE_05660 or HPMDBE_05660.
- H2O + Phosphoribosyl-ATP → PPi + 2 H+ + Phosphoribosyl-AMP in the cytosol. Phosphoribosyl-ATP pyrophosphohydrolase (EC 3.6.1.31), encoded by HPMDBE_11815.
- H2O + Phosphoribosyl-AMP ⇌ phosphoribosylformiminoaicar-phosphate in the cytosol. 1-(5-phospho-D-ribosyl)-AMP 1,6-hydrolase (EC 3.5.4.19), encoded by HPMDBE_11815.
- H+ + phosphoribosylformiminoaicar-phosphate ⇌ phosphoribulosylformimino-AICAR-phosphate in the cytosol. N-(5'-Phospho-D-ribosylformimino)-5-amino-1- (5''-phospho-D-ribosyl)-4-imidazolecarboxamide ketol-isomerase (EC 5.3.1.16), encoded by HPMDBE_11805.
- L-Glutamine + phosphoribulosylformimino-AICAR-phosphate → L-Glutamate + 2 H+ + D-erythro-imidazol-glycerol-phosphate + AICAR in the cytosol. Imidazole-glycerol-3-phosphate synthase (EC 2.4.2.-, 4.1.3.-, 4.3.2.10), encoded by HPMDBE_11810 and HPMDBE_11810 and HPMDBE_11800.
- D-erythro-imidazol-glycerol-phosphate → H2O + imidazole acetol-phosphate in the cytosol. D-erythro-1-(Imidazol-4-yl)glycerol 3-phosphate hydro-lyase (EC 4.2.1.19), encoded by HPMDBE_05675.
- H2O + L-histidinol-phosphate → Phosphate + L-Histidinol in the cytosol. L-Histidinol-phosphate phosphohydrolase (EC 3.1.3.15), encoded by HPMDBE_05675 or HPMDBE_07280.
- NAD + L-Histidinol ⇌ NADH + H+ + L-Histidinal in the cytosol. L-Histidinol:NAD+ oxidoreductase (EC 1.1.1.23), encoded by HPMDBE_05665.
- H2O + NAD + L-Histidinal → NADH + 2 H+ + L-Histidine in the cytosol. L-Histidinal:NAD+ oxidoreductase (EC 1.1.1.23), encoded by HPMDBE_05665.
- L-Histidine → NH3 + Urocanate in the cytosol. L-histidine ammonia-lyase (urocanate-forming) (EC 4.3.1.3), encoded by HPMDBE_20780.
- H+ + 4-Imidazolone-5-propanoate ⇌ H2O + Urocanate in the cytosol. 4,5-Dihydro-4-oxo-5-imidazolepropanoate hydro-lyase (EC 4.2.1.49), encoded by HPMDBE_20760.
- H2O + H+ + 4-Imidazolone-5-propanoate → N-Formimino-L-glutamate in the cytosol. 4-imidazolone-5-propanoate amidohydrolase (EC 3.5.2.7), encoded by HPMDBE_20770.
- H2O + NAD + Imidazole acetaldehyde → NADH + 2 H+ + 4-Imidazoleacetate in the cytosol. Imidazole acetaldehyde:NAD+ oxidoreductase (EC 1.2.1.3), encoded by HPMDBE_12155.